iML1515_predicted_GECKO (SchubertP/DeleteriousGenes), a genome-scale metabolic model of Escherichia coli str. K-12 substr. MG1655: subsystems with one or two reactions

tRNA Charging
- ATP + L-Glutamate + TRNA (Glu) + 6.45964 Glutamate--tRNA ligase → AMP + L-Glutamyl-tRNA(Glu) + Diphosphate in the cytosol. Glutamyl-tRNA synthetase (EC 6.1.1.17, 6.1.1.24), encoded by gltX.